One subsystem of AGORA 1.03 Blautia wexlerae DSM 19850, a genome-scale metabolic model of Blautia wexlerae DSM 19850: 6 reactions and 14 genes.

1. glutamate racemase, EC 5.1.1.3
   D-Glutamate ⇌ L-glutamate(1-)  (cytosol)
   Genes: g.207068.CDS.3477 or (g.207068.CDS.1988 or g.207068.CDS.1827)

2. Glutamine Synthetase, EC 6.3.1.2
   ATP + L-glutamate(1-) + Ammonium → ADP + L-glutamine + H+ + phosphate  (cytosol)
   Genes: (g.207068.CDS.2689 or g.207068.CDS.2635) or g.207068.CDS.2394

3. glutaminase, EC 1.4.1.13, 1.4.7.1, 3.5.1.2
   L-glutamine + H2O → L-glutamate(1-) + Ammonium  (cytosol)
   Genes: g.207068.CDS.2409

4. Glutamate Decarboxylase, EC 4.1.1.15
   L-glutamate(1-) + H+ → 4-Aminobutanoate + CO2  (cytosol)
   Genes: g.207068.CDS.4190 or g.207068.CDS.1160

5. glutamate dehydrogenase (NADP), EC 1.4.1.13, 1.4.1.3, 1.4.1.4
   L-glutamate(1-) + H2O + NADP+ ⇌ 2-Oxoglutarate + H+ + NADPH + Ammonium  (cytosol)
   Genes: g.207068.CDS.958

6. L-Glutamate:NADP+ oxidoreductase (transaminating)
   2 L-glutamate(1-) + NADP+ ⇌ 2-Oxoglutarate + L-glutamine + H+ + NADPH  (cytosol)
   Genes: (g.207068.CDS.906 or g.207068.CDS.2514) and (g.207068.CDS.2094 or g.207068.CDS.1464)

Genes: g.207068.CDS.2689, g.207068.CDS.2635, g.207068.CDS.2394, g.207068.CDS.4190, g.207068.CDS.1160, g.207068.CDS.958, g.207068.CDS.2409, g.207068.CDS.906, g.207068.CDS.2514, g.207068.CDS.2094, g.207068.CDS.1464, g.207068.CDS.3477, g.207068.CDS.1988, g.207068.CDS.1827

Subsystem: Glutamate metabolism